1349827.3 (emmamglass/PATHGENN): Cyanoamino acid metabolism
Organism: Campylobacter jejuni subsp. jejuni M129
3 reactions and 2 genes.
The model file names no subsystems; reactions are grouped by the subsystem or pathway that their identifiers have in BiGG, VMH, KEGG or MetaCyc, so a group may be only a fragment of its pathway.
Identifiers like cjd:JJD26997_0042 are KEGG genes, often of other species, which seem to stand in for this genome's matching genes.

reaction | equation | compartment | EC | gene rule | PMID
rxn02791_c: (5-Glutamyl)-peptide:amino-acid 5-glutamyltransferase | L-3-Cyanoalanine + L-Glutamate <-> gamma-Glutamyl-beta-cyanoalanine + H2O | cytosol | 2.3.2.2 | cjd:JJD26997_0042 | -
rxn15410_c: alpha-Aminopropiononitrile aminohydrolase | alpha-Aminopropiononitrile + 2 H2O + H+ <-> NH3 + D-Alanine | cytosol | 3.5.5.1 | cji:CJSA_0999 | -
rxn15274_c: gamma-Amino-gamma-cyanobutanoate aminohydrolase | 4-Amino-4-cyanobutanoic acid + 2 H2O <-> D-Glutamate + NH3 | cytosol | 3.5.5.1 | cji:CJSA_0999 | -